ZS_bin_23_pep (JianfengLiu1/Biohydrogen_GEMs_iMeta): Valine, leucine, and isoleucine metabolism
Organism: an organism or community that the file does not name
21 reactions and 13 genes.
The model file names no subsystems; reactions are grouped by the subsystem or pathway that their identifiers have in BiGG, VMH, KEGG or MetaCyc, so a group may be only a fragment of its pathway.

reaction | equation | compartment | EC | gene rule | PMID
3AIBT2: L 3 aminoisobutyrate transaminase | L-Alanine + (S)-Methylmalonate semialdehyde ⇌ L-3-Amino-isobutanoate + Pyruvate | cytosol | - | - | -
ACHBS: 2-aceto-2-hydroxybutanoate synthase | 2-Oxobutanoate + H+ + Pyruvate → (S)-2-Aceto-2-hydroxybutanoate + CO2 | cytosol | 2.2.1.6 | ZS_bin_23_GM000958 or ZS_bin_23_GM001064 or ZS_bin_23_GM001065 or (ZS_bin_23_GM000958 and ZS_bin_23_GM001064) or (ZS_bin_23_GM001064 and ZS_bin_23_GM001065) | -
KARA2: Ketol-acid reductoisomerase (2-Acetolactate) | (S)-2-Aceto-2-hydroxybutanoate + H+ + NADPH ⇌ (R)-2,3-Dihydroxy-3-methylpentanoate + NADP+ | cytosol | 1.1.1.86 | ZS_bin_23_GM001066 | -
DHAD2: Dihydroxy-acid dehydratase (2,3-dihydroxy-3-methylpentanoate) | (R)-2,3-Dihydroxy-3-methylpentanoate → (S)-3-Methyl-2-oxopentanoate + H2O | cytosol | 4.2.1.9 | ZS_bin_23_GM001067 | -
ILEDHr_1: Valine dehydrogenase | H2O + L-Isoleucine + NAD+ ⇌ (S)-3-Methyl-2-oxopentanoate + H+ + NADH + Ammonium | cytosol | - | - | -
ILETA: Isoleucine transaminase | 2-Oxoglutarate + L-Isoleucine ⇌ (S)-3-Methyl-2-oxopentanoate + L-Glutamate | cytosol | 2.6.1.42 | ZS_bin_23_GM000287 | -
LEUTA: Leucine transaminase | 2-Oxoglutarate + L-Leucine ⇌ 4-Methyl-2-oxopentanoate + L-Glutamate | cytosol | 2.6.1.42, 2.6.1.6, 2.6.1.67 | ZS_bin_23_GM000287 | -
VALTA: Valine transaminase | 2-Oxoglutarate + L-Valine ⇌ 3-Methyl-2-oxobutanoate + L-Glutamate | cytosol | 2.6.1.42, 2.6.1.6 | ZS_bin_23_GM000287 | -
IPPS: 2-isopropylmalate synthase | 3-Methyl-2-oxobutanoate + Acetyl-CoA + H2O → 3-Carboxy-3-hydroxy-4-methylpentanoate + CoA + H+ | cytosol | 2.3.3.13 | ZS_bin_23_GM001059 | -
IPPMIb: 2-isopropylmalate hydratase | 2-Isopropylmaleate + H2O ⇌ 3-Carboxy-3-hydroxy-4-methylpentanoate | cytosol | 4.2.1.33 | ZS_bin_23_GM001060 and ZS_bin_23_GM001061 | -
VPAMTr: Valine-pyruvate aminotransferase | 3-Methyl-2-oxobutanoate + L-Alanine ⇌ Pyruvate + L-Valine | cytosol | 2.6.1.66 | ZS_bin_23_GM000318 | -
ACLS: Acetolactate synthase | H+ + 2 Pyruvate → (S)-2-Acetolactate + CO2 | cytosol | 2.2.1.6 | ZS_bin_23_GM000958 or ZS_bin_23_GM001064 or ZS_bin_23_GM001065 or (ZS_bin_23_GM000958 and ZS_bin_23_GM001064) | -
KARA1: Ketol-acid reductoisomerase (2,3-dihydroxy-3-methylbutanoate) | (R)-2,3-Dihydroxy-3-methylbutanoate + NADP+ ⇌ (S)-2-Acetolactate + H+ + NADPH | cytosol | 1.1.1.383, 1.1.1.86 | ZS_bin_23_GM001066 | -
3HBCOAHL: 3-hydroxyisobutyryl-CoA hydrolase | (S)-3-Hydroxyisobutyryl-CoA + H2O → 3-Hydroxy-2-methylpropanoate + CoA + H+ | cytosol | 3.1.2.4 | - | -
ACOADH2: Acyl CoA dehydrogenase  isobutyryl CoA | 2 Isobutyryl-CoA + O2 → 2 2-Methylprop-2-enoyl-CoA + 2 H2O | cytosol | 1.3.99.2 | - | -
DHAD1: Dihydroxy-acid dehydratase (2,3-dihydroxy-3-methylbutanoate) | (R)-2,3-Dihydroxy-3-methylbutanoate → 3-Methyl-2-oxobutanoate + H2O | cytosol | 4.2.1.9 | ZS_bin_23_GM001067 | -
IPMD: 3-isopropylmalate dehydrogenase | 3-Carboxy-2-hydroxy-4-methylpentanoate + NAD+ → 3-Carboxy-4-methyl-2-oxopentanoate + H+ + NADH | cytosol | 1.1.1.85 | ZS_bin_23_GM001062 | -
OMCDC: 2-Oxo-4-methyl-3-carboxypentanoate decarboxylation | 3-Carboxy-4-methyl-2-oxopentanoate + H+ → 4-Methyl-2-oxopentanoate + CO2 | cytosol | 1.1.1.85 | ZS_bin_23_GM001062 (can also be spontaneous) | -
IPPMIa: 3-isopropylmalate dehydratase | 3-Carboxy-2-hydroxy-4-methylpentanoate ⇌ 2-Isopropylmaleate + H2O | cytosol | 4.2.1.33 | ZS_bin_23_GM001060 and ZS_bin_23_GM001061 | -
MMSAD1: Methylmalonate semialdehyde dehydrogenase | 2-Methyl-3-oxopropanoate + CoA + NAD+ → CO2 + NADH + Propanoyl-CoA | cytosol | 1.2.1.27 | ZS_bin_23_GM000863 | -
THRD_L: L-threonine deaminase | L-Threonine → 2-Oxobutanoate + Ammonium | cytosol | 4.3.1.19 | ZS_bin_23_GM001068 | -

Genes: ZS_bin_23_GM000958, ZS_bin_23_GM001064, ZS_bin_23_GM001065, ZS_bin_23_GM001067, ZS_bin_23_GM000287, ZS_bin_23_GM001062, ZS_bin_23_GM001060, ZS_bin_23_GM001061, ZS_bin_23_GM001059, ZS_bin_23_GM001066, ZS_bin_23_GM000863, ZS_bin_23_GM001068, ZS_bin_23_GM000318